One subsystem of ELEG2014-04.16 (LewisLabUCSD/celegans_reconciliation), a genome-scale metabolic model of an organism or community that the file does not name: 4 reactions and 2 genes.

- L-xylulose + NADPH + H+ -> D-xylitol + NADP+ in the nucleus. L-xylulose reductase (EC 1.1.1.10), encoded by dhs-21.
- NAD+ + L-gulonate <-> H+ + NADH + 3-dehydro-L-gulonate in the cytosol. L-gulonate 3-dehydrogenase (EC 1.1.1.45), encoded by Y71F9B.9.
- H+ + 3-dehydro-L-gulonate -> L-xylulose + CO2 in the cytosol. dehydro-L-gulonate decarboxylase (EC 4.1.1.34), no gene assigned.
- L-xylulose + NADPH + H+ -> D-xylitol + NADP+ in the cytosol. L-xylulose reductase (EC 1.1.1.10), encoded by dhs-21.

Genes: dhs-21, Y71F9B.9

Subsystem: Pentose and Glucuronate Interconversions